A KEGG organism pathway
Organism: Rhodococcus pyridinivorans TG9 (Prokaryotes > Bacteria > Actinomycetota > Rhodococcus)
The steps and any description are KEGG's general ones. This genome's genes are matched to them by orthology.

[Reaction sequence 1]
1. 5-Phospho-alpha-D-ribose 1-diphosphate + L-Glutamine => 5-Phosphoribosylamine. 5-Phosphoribosylamine + Diphosphate + L-Glutamate <=> L-Glutamine + 5-Phospho-alpha-D-ribose 1-diphosphate + H2O (R01072, EC 2.4.2.14). Catalysed by amidophosphoribosyltransferase: CEJ39_06325.
2. 5-Phosphoribosylamine => 5'-Phosphoribosylglycinamide. ATP + 5-Phosphoribosylamine + Glycine <=> ADP + Orthophosphate + 5'-Phosphoribosylglycinamide (R04144, EC 6.3.4.13). Catalysed by phosphoribosylamine---glycine ligase: CEJ39_06005.
3. 5'-Phosphoribosylglycinamide => 5'-Phosphoribosyl-N-formylglycinamide. 10-Formyltetrahydrofolate + 5'-Phosphoribosylglycinamide <=> Tetrahydrofolate + 5'-Phosphoribosyl-N-formylglycinamide (R04325, EC 2.1.2.2). Catalysed by phosphoribosylglycinamide formyltransferase 1: CEJ39_07695.
4. 5'-Phosphoribosyl-N-formylglycinamide => 2-(Formamido)-N1-(5'-phosphoribosyl)acetamidine. ATP + 5'-Phosphoribosyl-N-formylglycinamide + L-Glutamine + H2O <=> ADP + Orthophosphate + 2-(Formamido)-N1-(5'-phosphoribosyl)acetamidine + L-Glutamate (R04463, EC 6.3.5.3). Catalysed by phosphoribosylformylglycinamidine synthase subunit PurS: CEJ39_06280; phosphoribosylformylglycinamidine synthase subunit PurQ / glutaminase: CEJ39_06285; phosphoribosylformylglycinamidine synthase subunit PurL: CEJ39_06305.
5. 2-(Formamido)-N1-(5'-phosphoribosyl)acetamidine => Aminoimidazole ribotide. ATP + 2-(Formamido)-N1-(5'-phosphoribosyl)acetamidine <=> ADP + Orthophosphate + Aminoimidazole ribotide (R04208, EC 6.3.3.1). Catalysed by phosphoribosylformylglycinamidine cyclo-ligase: CEJ39_06330.
6. Aminoimidazole ribotide => 5-Carboxyamino-1-(5-phospho-D-ribosyl)imidazole. ATP + Aminoimidazole ribotide + HCO3- <=> ADP + Orthophosphate + 5-Carboxyamino-1-(5-phospho-D-ribosyl)imidazole (R07404, EC 6.3.4.18). Catalysed by 5-(carboxyamino)imidazole ribonucleotide synthase: CEJ39_18650.
7. 5-Carboxyamino-1-(5-phospho-D-ribosyl)imidazole <=> 1-(5-Phospho-D-ribosyl)-5-amino-4-imidazolecarboxylate (R07405, EC 5.4.99.18). Catalysed by 5-(carboxyamino)imidazole ribonucleotide mutase: purE (CEJ39_18645).
8. 1-(5-Phospho-D-ribosyl)-5-amino-4-imidazolecarboxylate <=> 1-(5'-Phosphoribosyl)-5-amino-4-(N-succinocarboxamide)-imidazole. ATP + 1-(5-Phospho-D-ribosyl)-5-amino-4-imidazolecarboxylate + L-Aspartate <=> ADP + Orthophosphate + 1-(5'-Phosphoribosyl)-5-amino-4-(N-succinocarboxamide)-imidazole (R04591, EC 6.3.2.6). Catalysed by phosphoribosylaminoimidazole-succinocarboxamide synthase: CEJ39_06215.
9. 1-(5'-Phosphoribosyl)-5-amino-4-(N-succinocarboxamide)-imidazole <=> 1-(5'-Phosphoribosyl)-5-amino-4-imidazolecarboxamide. 1-(5'-Phosphoribosyl)-5-amino-4-(N-succinocarboxamide)-imidazole <=> Fumarate + 1-(5'-Phosphoribosyl)-5-amino-4-imidazolecarboxamide (R04559, EC 4.3.2.2). Catalysed by adenylosuccinate lyase: CEJ39_06030.
10. 1-(5'-Phosphoribosyl)-5-amino-4-imidazolecarboxamide => 1-(5'-Phosphoribosyl)-5-formamido-4-imidazolecarboxamide. 10-Formyltetrahydrofolate + 1-(5'-Phosphoribosyl)-5-amino-4-imidazolecarboxamide <=> Tetrahydrofolate + 1-(5'-Phosphoribosyl)-5-formamido-4-imidazolecarboxamide (R04560, EC 2.1.2.3). Catalysed by phosphoribosylaminoimidazolecarboxamide formyltransferase / IMP cyclohydrolase: CEJ39_07700.
11. 1-(5'-Phosphoribosyl)-5-formamido-4-imidazolecarboxamide <=> IMP. IMP + H2O <=> 1-(5'-Phosphoribosyl)-5-formamido-4-imidazolecarboxamide (R01127, EC 3.5.4.10). Catalysed by phosphoribosylaminoimidazolecarboxamide formyltransferase / IMP cyclohydrolase: CEJ39_07700.

[Reaction sequence 2]
1. Xanthine => Urate. Xanthine + NAD+ + H2O <=> Urate + NADH + H+ (R02103, EC 1.17.1.4). Catalysed by xanthine dehydrogenase YagR molybdenum-binding subunit: CEJ39_17930; xanthine dehydrogenase YagS FAD-binding subunit: CEJ39_17935; xanthine dehydrogenase YagT iron-sulfur-binding subunit: CEJ39_17940.
2. Urate => 5-Hydroxyisourate. Urate + Oxygen + H2O <=> 5-Hydroxyisourate + Hydrogen peroxide (R02106, EC 1.7.3.3). Catalysed by urate oxidase: pucL (CEJ39_08885).
3. 5-Hydroxyisourate => 5-Hydroxy-2-oxo-4-ureido-2,5-dihydro-1H-imidazole-5-carboxylate. 5-Hydroxyisourate + H2O <=> 5-Hydroxy-2-oxo-4-ureido-2,5-dihydro-1H-imidazole-5-carboxylate (R06601, EC 3.5.2.17). Catalysed by 5-hydroxyisourate hydrolase: uraH (CEJ39_08890).
4. 5-Hydroxy-2-oxo-4-ureido-2,5-dihydro-1H-imidazole-5-carboxylate => (S)-Allantoin. 5-Hydroxy-2-oxo-4-ureido-2,5-dihydro-1H-imidazole-5-carboxylate <=> (S)-Allantoin + CO2 (R06604, EC 4.1.1.97). Catalysed by 2-oxo-4-hydroxy-4-carboxy-5-ureidoimidazoline decarboxylase: uraD (CEJ39_08895).
5. (S)-Allantoin <=> Allantoate. (S)-Allantoin + H2O <=> Allantoate (R02425, EC 3.5.2.5). Catalysed by allantoinase: allB (CEJ39_08810).
6. Allantoate <=> Urea. Allantoate + H2O <=> (S)-Ureidoglycolate + Urea (R02422, EC 3.5.3.4). Catalysed by allantoicase: CEJ39_08815.

[Reaction sequence 3 (genes listed for only part of it)]
1. AMP => IMP. Reaction R00181. No gene is listed for this step.
2. IMP => Inosine. IMP + H2O <=> Inosine + Orthophosphate (R01126, EC 3.1.3.5). Catalysed by 5'-nucleotidase: CEJ39_04100; 5'-nucleotidase: CEJ39_14390; 5'/3'-nucleotidase: CEJ39_20560.
3. From the substrate of step 1: AMP => Adenosine. AMP + H2O <=> Adenosine + Orthophosphate (R00183, EC 3.1.3.5). Catalysed by 5'-nucleotidase: CEJ39_04100; 5'-nucleotidase: CEJ39_14390; 5'/3'-nucleotidase: CEJ39_20560.
4. Adenosine => Inosine. Adenosine + H2O <=> Inosine + Ammonia (R01560, EC 3.5.4.4). Catalysed by adenosine deaminase: CEJ39_18905; purine-nucleoside/S-methyl-5'-thioadenosine phosphorylase / adenosine deaminase: CEJ39_16380.
5. Inosine <=> Hypoxanthine. Inosine + Orthophosphate <=> Hypoxanthine + alpha-D-Ribose 1-phosphate (R01863, EC 2.4.2.1). Catalysed by purine-nucleoside phosphorylase: CEJ39_18860; purine-nucleoside/S-methyl-5'-thioadenosine phosphorylase / adenosine deaminase: CEJ39_16380; purine/pyrimidine-nucleoside phosphorylase: CEJ39_14195.
6. Hypoxanthine => Xanthine. Hypoxanthine + NAD+ + H2O <=> Xanthine + NADH + H+ (R01768, EC 1.17.1.4). Catalysed by xanthine dehydrogenase YagR molybdenum-binding subunit: CEJ39_17930; xanthine dehydrogenase YagS FAD-binding subunit: CEJ39_17935; xanthine dehydrogenase YagT iron-sulfur-binding subunit: CEJ39_17940.
7. Xanthine => Urate. Reaction R02103 (CEJ39_17930, CEJ39_17935, CEJ39_17940), as in step 1 of reaction sequence 2.

[Reaction sequence 4]
1. IMP => Xanthosine 5'-phosphate. IMP + NAD+ + H2O <=> Xanthosine 5'-phosphate + NADH + H+ (R01130, EC 1.1.1.205). Catalysed by IMP dehydrogenase: CEJ39_19155, CEJ39_19160.
2. Xanthosine 5'-phosphate => GMP. ATP + Xanthosine 5'-phosphate + Ammonia <=> AMP + Diphosphate + GMP (R01230, EC 6.3.5.2). Catalysed by GMP synthase (glutamine-hydrolysing): CEJ39_19145. Alternatively: ATP + Xanthosine 5'-phosphate + L-Glutamine + H2O <=> AMP + Diphosphate + GMP + L-Glutamate (R01231, EC 6.3.5.2). Catalysed by GMP synthase (glutamine-hydrolysing): CEJ39_19145.
3. GMP <=> GDP. ATP + GMP <=> ADP + GDP (R00332, EC 2.7.4.8). Catalysed by guanylate kinase: CEJ39_13095.
4. GDP <=> GTP. ATP + GDP <=> ADP + GTP (R00330, EC 2.7.4.6). Catalysed by nucleoside-diphosphate kinase: CEJ39_11380.

[Reaction sequence 5]
1. IMP => N6-(1,2-Dicarboxyethyl)-AMP. GTP + IMP + L-Aspartate <=> GDP + Orthophosphate + N6-(1,2-Dicarboxyethyl)-AMP (R01135, EC 6.3.4.4). Catalysed by adenylosuccinate synthase: CEJ39_21150.
2. N6-(1,2-Dicarboxyethyl)-AMP => AMP. N6-(1,2-Dicarboxyethyl)-AMP <=> Fumarate + AMP (R01083, EC 4.3.2.2). Catalysed by adenylosuccinate lyase: CEJ39_06030.
3. AMP <=> ADP. ATP + AMP <=> 2 ADP (R00127, EC 2.7.4.3). Catalysed by adenylate kinase: CEJ39_19390.
4. ADP <=> ATP. ATP + NDP <=> ADP + Nucleoside triphosphate (R00331, EC 2.7.4.6). Catalysed by nucleoside-diphosphate kinase: CEJ39_11380.

[Reaction sequence 6]
1. ADP => dADP. dADP + Thioredoxin disulfide + H2O <=> Thioredoxin + ADP (R02017, EC 1.17.4.1). Catalysed by ribonucleoside-diphosphate reductase alpha chain: CEJ39_21115, CEJ39_17915; ribonucleoside-diphosphate reductase beta chain: CEJ39_03060, nrdF (CEJ39_17910).
2. dADP <=> dATP. ATP + dADP <=> ADP + dATP (R01137, EC 2.7.4.6). Catalysed by nucleoside-diphosphate kinase: CEJ39_11380.
3. New starting compound: GDP => dGDP. dGDP + Thioredoxin disulfide + H2O <=> GDP + Thioredoxin (R02019, EC 1.17.4.1). Catalysed by ribonucleoside-diphosphate reductase alpha chain: CEJ39_21115, CEJ39_17915; ribonucleoside-diphosphate reductase beta chain: CEJ39_03060, nrdF.
4. dGDP <=> dGTP. ATP + dGDP <=> ADP + dGTP (R01857, EC 2.7.4.6). Catalysed by nucleoside-diphosphate kinase: CEJ39_11380.
5. New starting compound: CDP => dCDP. dCDP + Thioredoxin disulfide + H2O <=> Thioredoxin + CDP (R02024, EC 1.17.4.1). Catalysed by ribonucleoside-diphosphate reductase alpha chain: CEJ39_21115, CEJ39_17915; ribonucleoside-diphosphate reductase beta chain: CEJ39_03060, nrdF.
6. dCDP => dCTP. ATP + dCDP <=> ADP + dCTP (R02326, EC 2.7.4.6). Catalysed by nucleoside-diphosphate kinase: CEJ39_11380.
7. New starting compound: UDP => dUDP. dUDP + Thioredoxin disulfide + H2O <=> Thioredoxin + UDP (R02018, EC 1.17.4.1). Catalysed by ribonucleoside-diphosphate reductase alpha chain: CEJ39_21115, CEJ39_17915; ribonucleoside-diphosphate reductase beta chain: CEJ39_03060, nrdF.
8. dUDP => dUTP. ATP + dUDP <=> ADP + dUTP (R02331, EC 2.7.4.6). Catalysed by nucleoside-diphosphate kinase: CEJ39_11380.

[Reaction sequence 7 (genes listed for only part of it)]
1. GMP => Guanosine. GMP + H2O <=> Guanosine + Orthophosphate (R01227, EC 3.1.3.5). Catalysed by 5'-nucleotidase: CEJ39_04100; 5'-nucleotidase: CEJ39_14390; 5'/3'-nucleotidase: CEJ39_20560.
2. Guanosine <=> Guanine. Guanosine + Orthophosphate <=> Guanine + alpha-D-Ribose 1-phosphate (R02147, EC 2.4.2.1). Catalysed by purine-nucleoside phosphorylase: CEJ39_18860; purine-nucleoside/S-methyl-5'-thioadenosine phosphorylase / adenosine deaminase: CEJ39_16380; purine/pyrimidine-nucleoside phosphorylase: CEJ39_14195.
3. Guanine => Xanthine. Reaction R01676. No gene is listed for this step.
4. Xanthine => Urate. Reaction R02103 (CEJ39_17930, CEJ39_17935, CEJ39_17940), as in step 1 of reaction sequence 2.

[Further reactions]
D-Ribose 5-phosphate => 5-Phospho-alpha-D-ribose 1-diphosphate. ATP + D-Ribose 5-phosphate <=> AMP + 5-Phospho-alpha-D-ribose 1-diphosphate (R01049, EC 2.7.6.1). Catalysed by ribose-phosphate pyrophosphokinase: CEJ39_08110.
1-(5'-Phosphoribosyl)-5-amino-4-imidazolecarboxamide <=> 5-Amino-4-imidazolecarboxyamide. 1-(5'-Phosphoribosyl)-5-amino-4-imidazolecarboxamide + Diphosphate <=> 5-Amino-4-imidazolecarboxyamide + 5-Phospho-alpha-D-ribose 1-diphosphate (R04378, EC 2.4.2.7). Catalysed by adenine phosphoribosyltransferase: CEJ39_12830.
Adenine => Hypoxanthine. Adenine + H2O <=> Hypoxanthine + Ammonia (R01244, EC 3.5.4.2). Catalysed by adenine deaminase: CEJ39_09365.
Hypoxanthine => IMP. IMP + Diphosphate <=> Hypoxanthine + 5-Phospho-alpha-D-ribose 1-diphosphate (R01132, EC 2.4.2.8). Catalysed by hypoxanthine phosphoribosyltransferase: hpt (CEJ39_05045).
Adenine <=> Deoxyadenosine. Deoxyadenosine + Orthophosphate <=> Adenine + 2-Deoxy-D-ribose 1-phosphate (R02557, EC 2.4.2.1). Catalysed by purine-nucleoside phosphorylase: CEJ39_18860.
dAMP <=> dADP. ATP + dAMP <=> ADP + dADP (R01547, EC 2.7.4.3). Catalysed by adenylate kinase: CEJ39_19390.
dAMP <=> Deoxyadenosine. dAMP + H2O <=> Deoxyadenosine + Orthophosphate (R02088, EC 3.1.3.5). Catalysed by 5'-nucleotidase: CEJ39_04100; 5'-nucleotidase: CEJ39_14390; 5'/3'-nucleotidase: CEJ39_20560.
Deoxyadenosine => Deoxyinosine. Deoxyadenosine + H2O <=> Deoxyinosine + Ammonia (R02556, EC 3.5.4.4). Catalysed by adenosine deaminase: CEJ39_18905.
Deoxyinosine <=> Hypoxanthine. Deoxyinosine + Orthophosphate <=> Hypoxanthine + 2-Deoxy-D-ribose 1-phosphate (R02748, EC 2.4.2.1). Catalysed by purine-nucleoside phosphorylase: CEJ39_18860.
AMP <=> Adenine. AMP + Diphosphate <=> Adenine + 5-Phospho-alpha-D-ribose 1-diphosphate (R00190, EC 2.4.2.7). Catalysed by adenine phosphoribosyltransferase: CEJ39_12830.
Inosine => Hypoxanthine. Inosine + H2O <=> Hypoxanthine + D-Ribose (R01770, EC 3.2.2.1). Catalysed by purine nucleosidase: CEJ39_01075.
Adenosine <=> AMP. ATP + Adenosine <=> ADP + AMP (R00185, EC 2.7.1.20). Catalysed by adenosine kinase: CEJ39_16645.
Adenosine => Adenine. Adenosine + H2O <=> Adenine + D-Ribose (R01245, EC 3.2.2.1). Catalysed by purine nucleosidase: CEJ39_01075.
Adenosine <=> Adenine. Adenosine + Orthophosphate <=> Adenine + alpha-D-Ribose 1-phosphate (R01561, EC 2.4.2.1). Catalysed by purine-nucleoside phosphorylase: CEJ39_18860; purine-nucleoside/S-methyl-5'-thioadenosine phosphorylase / adenosine deaminase: CEJ39_16380; purine/pyrimidine-nucleoside phosphorylase: CEJ39_14195.
Xanthine => Xanthosine 5'-phosphate. Xanthosine 5'-phosphate + Diphosphate <=> Xanthine + 5-Phospho-alpha-D-ribose 1-diphosphate (R02142, EC 2.4.2.8). Catalysed by hypoxanthine phosphoribosyltransferase: hpt.
Xanthosine 5'-phosphate => Xanthosine. Xanthosine 5'-phosphate + H2O <=> Xanthosine + Orthophosphate (R02719, EC 3.1.3.5). Catalysed by 5'-nucleotidase: CEJ39_04100; 5'-nucleotidase: CEJ39_14390; 5'/3'-nucleotidase: CEJ39_20560.
Xanthosine => Xanthine. Xanthosine + H2O <=> Xanthine + D-Ribose (R02143, EC 3.2.2.1). Catalysed by purine nucleosidase: CEJ39_01075.
Xanthosine <=> Xanthine. Xanthosine + Orthophosphate <=> Xanthine + alpha-D-Ribose 1-phosphate (R02297, EC 2.4.2.1). Catalysed by purine-nucleoside phosphorylase: CEJ39_18860; purine/pyrimidine-nucleoside phosphorylase: CEJ39_14195.
(S)-Allantoin <=> (R)(-)-Allantoin (R03925, EC 5.1.99.3). Catalysed by allantoin racemase: CEJ39_06745.
Urea => HCO3- + Ammonia. Urea + 2 H2O <=> HCO3- + 2 Ammonia (R13420, EC 3.5.1.5). Catalysed by urease subunit alpha: CEJ39_14060; urease subunit beta: ureB (CEJ39_14065); urease subunit gamma: CEJ39_14070.
ADP => P1,P4-Bis(5'-adenosyl)tetraphosphate. ADP + ATP <=> Orthophosphate + P1,P4-Bis(5'-adenosyl)tetraphosphate (R00126, EC 2.7.7.53). Catalysed by ATP adenylyltransferase: CEJ39_12740.
ATP => AMP. ATP + H2O <=> AMP + Diphosphate (R00087, EC 3.6.1.9). Catalysed by nucleoside triphosphate diphosphatase: CEJ39_08150.
ATP => 3',5'-Cyclic AMP. ATP <=> 3',5'-Cyclic AMP + Diphosphate (R00089, EC 4.6.1.1). Catalysed by adenylate cyclase: CEJ39_23120, CEJ39_22565.
3',5'-Cyclic AMP => AMP. 3',5'-Cyclic AMP + H2O <=> AMP (R00191, EC 3.1.4.53). Catalysed by 3',5'-cyclic-AMP phosphodiesterase: CEJ39_09660.
Guanosine => Guanine. Guanosine + H2O <=> Guanine + D-Ribose (R01677, EC 3.2.2.1). Catalysed by purine nucleosidase: CEJ39_01075.
Guanine => GMP. GMP + Diphosphate <=> Guanine + 5-Phospho-alpha-D-ribose 1-diphosphate (R01229, EC 2.4.2.8). Catalysed by hypoxanthine phosphoribosyltransferase: hpt.
dGTP => dGMP. dGTP + H2O <=> dGMP + Diphosphate (R01855, EC 3.6.1.-). Catalysed by XTP/dITP diphosphohydrolase: rdgB (CEJ39_10750).
dGMP <=> Deoxyguanosine. dGMP + H2O <=> Deoxyguanosine + Orthophosphate (R01968, EC 3.1.3.5). Catalysed by 5'-nucleotidase: CEJ39_04100; 5'-nucleotidase: CEJ39_14390; 5'/3'-nucleotidase: CEJ39_20560.
dGMP <=> dGDP. ATP + dGMP <=> ADP + dGDP (R02090, EC 2.7.4.8). Catalysed by guanylate kinase: CEJ39_13095.
N6-Succino-2-amino-2'-deoxyadenylate => dZMP. N6-Succino-2-amino-2'-deoxyadenylate <=> dZMP + Fumarate (R12851, EC 4.3.2.2). Catalysed by adenylosuccinate lyase: CEJ39_06030.
dZMP => dZDP. dZMP + ATP <=> dZDP + ADP (R12852, EC 2.7.4.8). Catalysed by guanylate kinase: CEJ39_13095.
dZDP => dZTP. dZDP + ATP <=> dZTP + ADP (R12853, EC 2.7.4.6). Catalysed by nucleoside-diphosphate kinase: CEJ39_11380.
Deoxyguanosine <=> Guanine. Deoxyguanosine + Orthophosphate <=> Guanine + 2-Deoxy-D-ribose 1-phosphate (R01969, EC 2.4.2.1). Catalysed by purine-nucleoside phosphorylase: CEJ39_18860.
dGTP => Deoxyguanosine. dGTP + H2O <=> Deoxyguanosine + Triphosphate (R01856, EC 3.1.5.1). Catalysed by dGTPase: CEJ39_17265.
GTP => GMP. GTP + H2O <=> GMP + Diphosphate (R00426, EC 3.6.1.9). Catalysed by nucleoside triphosphate diphosphatase: CEJ39_08150.
GTP => Guanosine 3'-diphosphate 5'-triphosphate. ATP + GTP <=> AMP + Guanosine 3'-diphosphate 5'-triphosphate (R00429, EC 2.7.6.5). Catalysed by GTP diphosphokinase / guanosine-3',5'-bis(diphosphate) 3'-diphosphatase: CEJ39_12835; GTP pyrophosphokinase: CEJ39_23085.
Guanosine 3'-diphosphate 5'-triphosphate <=> Guanosine 3',5'-bis(diphosphate). Guanosine 3'-diphosphate 5'-triphosphate + H2O <=> Guanosine 3',5'-bis(diphosphate) + Orthophosphate (R03409, EC 3.6.1.11, 3.6.1.40). Catalysed by exopolyphosphatase / guanosine-5'-triphosphate,3'-diphosphate pyrophosphatase: CEJ39_08185, CEJ39_20315.
Guanosine 3',5'-bis(diphosphate) <=> GDP. Guanosine 3',5'-bis(diphosphate) + H2O <=> GDP + Diphosphate (R00336, EC 3.1.7.2). Catalysed by GTP diphosphokinase / guanosine-3',5'-bis(diphosphate) 3'-diphosphatase: CEJ39_12835.
GTP => 3',5'-Cyclic GMP. GTP <=> 3',5'-Cyclic GMP + Diphosphate (R00434, EC 4.6.1.1). Catalysed by adenylate cyclase: CEJ39_23120, CEJ39_22565.
IDP <=> ITP. ATP + IDP <=> ADP + ITP (R00722, EC 2.7.4.6). Catalysed by nucleoside-diphosphate kinase: CEJ39_11380.
ITP => IMP. ITP + H2O <=> IMP + Diphosphate (R00720, EC 3.6.1.66). Catalysed by XTP/dITP diphosphohydrolase: rdgB; nucleoside triphosphate diphosphatase: CEJ39_08150.
alpha-D-Ribose 1-phosphate <=> D-Ribose 5-phosphate (R01057, EC 5.4.2.2). Catalysed by phosphoglucomutase: CEJ39_18130.
XTP => Xanthosine 5'-phosphate. XTP + H2O <=> Xanthosine 5'-phosphate + Diphosphate (R02720, EC 3.6.1.66). Catalysed by XTP/dITP diphosphohydrolase: rdgB.
dIDP <=> dITP. ATP + dIDP <=> ADP + dITP (R03530, EC 2.7.4.6). Catalysed by nucleoside-diphosphate kinase: CEJ39_11380.
dITP => 2'-Deoxyinosine 5'-phosphate. dITP + H2O <=> 2'-Deoxyinosine 5'-phosphate + Diphosphate (R03531, EC 3.6.1.66). Catalysed by XTP/dITP diphosphohydrolase: rdgB.
3'-AMP => Adenosine. 3'-AMP + H2O <=> Adenosine + Orthophosphate (R01562, EC 3.1.3.6). Catalysed by 5'/3'-nucleotidase: CEJ39_20560.
Guanosine 3'-phosphate => Guanosine. Guanosine 3'-phosphate + H2O <=> Guanosine + Orthophosphate (R02148, EC 3.1.3.6). Catalysed by 5'/3'-nucleotidase: CEJ39_20560.
Sulfate => Adenylyl sulfate. ATP + Sulfate <=> Diphosphate + Adenylyl sulfate (R00529, EC 2.7.7.4). Catalysed by bifunctional enzyme CysN/CysC: cysC (CEJ39_10440); sulfate adenylyltransferase subunit 1: CEJ39_17405; sulfate adenylyltransferase subunit 2: CEJ39_10435, CEJ39_17400.
Adenylyl sulfate => 3'-Phosphoadenylyl sulfate. ATP + Adenylyl sulfate <=> ADP + 3'-Phosphoadenylyl sulfate (R00509, EC 2.7.1.25). Catalysed by bifunctional enzyme CysN/CysC: cysC.
Adenylyl sulfate => P1,P4-Bis(5'-adenosyl)tetraphosphate. Adenylyl sulfate + ATP <=> Sulfate + P1,P4-Bis(5'-adenosyl)tetraphosphate (R01618, EC 2.7.7.53). Catalysed by ATP adenylyltransferase: CEJ39_12740.

Name of this pathway: Purine metabolism - Rhodococcus pyridinivorans TG9
KEGG pathway rby00230
Class: Metabolism > Nucleotide metabolism

[Modules complete in this genome]
De novo purine biosynthesis, PRPP + glutamine => IMP (M00048)
Adenine ribonucleotide biosynthesis, IMP => ADP,ATP (M00049)
Guanine ribonucleotide biosynthesis, IMP => GDP,GTP (M00050)
Deoxyribonucleotide biosynthesis, ADP/GDP/CDP/UDP => dATP/dGTP/dCTP/dUTP (M00053)
PRPP biosynthesis, ribose-5P => PRPP (M00005)
Purine degradation, xanthine => urea (M00546)
Adenine ribonucleotide degradation, AMP => Urate (M00958)
